Glycolysis / Gluconeogenesis in Limosilactobacillus vaginalis
Subsystem of Limosilactobacillus_vaginalis_MAG_01__testmultiplegenomes.RAST.fbamodel (TheMEMOLab/SalmonMicrobialGenomeAtlas_SMGA), a genome-scale metabolic model of Limosilactobacillus vaginalis. It holds 11 reactions and 21 genes.
The model file names no subsystems; reactions are grouped by the subsystem or pathway that their identifiers have in BiGG, VMH, KEGG or MetaCyc, so a group may be only a fragment of its pathway.

1. D-Glyceraldehyde-3-phosphate:NAD+ oxidoreductase(phosphorylating) (rxn00781_c0), EC 1.2.1.12, 1.2.1.59
   NAD + Phosphate + Glyceraldehyde3-phosphate ⇌ NADH + H+ + 1,3-Bisphospho-D-glycerate  (cytosol_0)
   Genes: Limosilactobacillus_vaginalis_MAG_01__testmultiplegenomes.RAST.CDS.560 or Limosilactobacillus_vaginalis_MAG_01__testmultiplegenomes.RAST.CDS.814

2. ATP:3-phospho-D-glycerate 1-phosphotransferase (rxn01100_c0), EC 2.7.2.3
   ATP + 3-Phosphoglycerate ⇌ ADP + 1,3-Bisphospho-D-glycerate  (cytosol_0)
   Genes: Limosilactobacillus_vaginalis_MAG_01__testmultiplegenomes.RAST.CDS.561

3. beta-D-Glucose 6-phosphate ketol-isomerase (rxn02380_c0), EC 5.3.1.9
   beta-D-Glucose 6-phosphate ⇌ D-fructose-6-phosphate  (cytosol_0)
   Genes: Limosilactobacillus_vaginalis_MAG_01__testmultiplegenomes.RAST.CDS.733 or Limosilactobacillus_vaginalis_MAG_01__testmultiplegenomes.RAST.CDS.613 or Limosilactobacillus_vaginalis_MAG_01__testmultiplegenomes.RAST.CDS.518

4. (S)-Lactate:NAD+ oxidoreductase (rxn00499_c0), EC 1.1.1.27
   NAD + L-Lactate ⇌ NADH + Pyruvate + H+  (cytosol_0)
   Genes: Limosilactobacillus_vaginalis_MAG_01__testmultiplegenomes.RAST.CDS.16 or Limosilactobacillus_vaginalis_MAG_01__testmultiplegenomes.RAST.CDS.446 or Limosilactobacillus_vaginalis_MAG_01__testmultiplegenomes.RAST.CDS.285

5. D glyceraldehyde 3 phosphate aldose ketose isomerase (rxn00747_c0), EC 5.3.1.1
   Glyceraldehyde3-phosphate ⇌ Glycerone-phosphate  (cytosol_0)
   Genes: Limosilactobacillus_vaginalis_MAG_01__testmultiplegenomes.RAST.CDS.893 or Limosilactobacillus_vaginalis_MAG_01__testmultiplegenomes.RAST.CDS.562

6. 2-Phospho-D-glycerate 2,3-phosphomutase (rxn01106_c0), EC 5.4.2.1, 5.4.2.11, 5.4.2.12
   2-Phospho-D-glycerate ⇌ 3-Phosphoglycerate  (cytosol_0)
   Genes: Limosilactobacillus_vaginalis_MAG_01__testmultiplegenomes.RAST.CDS.707 or Limosilactobacillus_vaginalis_MAG_01__testmultiplegenomes.RAST.CDS.422

7. Ethanol:NAD+ oxidoreductase (rxn00543_c0), EC 1.1.1.1, 1.1.1.71
   NAD + Ethanol ⇌ NADH + H+ + Acetaldehyde  (cytosol_0)
   Genes: Limosilactobacillus_vaginalis_MAG_01__testmultiplegenomes.RAST.CDS.247 or Limosilactobacillus_vaginalis_MAG_01__testmultiplegenomes.RAST.CDS.1015 or Limosilactobacillus_vaginalis_MAG_01__testmultiplegenomes.RAST.CDS.492 or Limosilactobacillus_vaginalis_MAG_01__testmultiplegenomes.RAST.CDS.461 or Limosilactobacillus_vaginalis_MAG_01__testmultiplegenomes.RAST.CDS.647

8. 2 phospho D glycerate hydro lyase phosphoenolpyruvate forming (rxn00459_c0), EC 4.2.1.11
   2-Phospho-D-glycerate ⇌ H2O + Phosphoenolpyruvate  (cytosol_0)
   Genes: Limosilactobacillus_vaginalis_MAG_01__testmultiplegenomes.RAST.CDS.563

9. ATP pyruvate 2 O phosphotransferase (rxn00148_c0), EC 2.7.1.40
   ADP + Phosphoenolpyruvate + H+ → ATP + Pyruvate  (cytosol_0)
   Genes: Limosilactobacillus_vaginalis_MAG_01__testmultiplegenomes.RAST.CDS.935

10. Acetate:CoA ligase (ADP-forming) (rxn00172_c0), EC 6.2.1.13
   ADP + Acetyl-CoA + Phosphate → CoA + Acetate + ATP  (cytosol_0)
   Genes: unknown gene

11. D glucose 1 epimerase (rxn01171_c0), EC 5.1.3.3
   D-Glucose ⇌ beta-D-Glucose  (cytosol_0)
   Genes: Limosilactobacillus_vaginalis_MAG_01__testmultiplegenomes.RAST.CDS.489

Genes: Limosilactobacillus_vaginalis_MAG_01__testmultiplegenomes.RAST.CDS.935, Limosilactobacillus_vaginalis_MAG_01__testmultiplegenomes.RAST.CDS.560, Limosilactobacillus_vaginalis_MAG_01__testmultiplegenomes.RAST.CDS.814, Limosilactobacillus_vaginalis_MAG_01__testmultiplegenomes.RAST.CDS.733, Limosilactobacillus_vaginalis_MAG_01__testmultiplegenomes.RAST.CDS.613, Limosilactobacillus_vaginalis_MAG_01__testmultiplegenomes.RAST.CDS.518, Limosilactobacillus_vaginalis_MAG_01__testmultiplegenomes.RAST.CDS.16, Limosilactobacillus_vaginalis_MAG_01__testmultiplegenomes.RAST.CDS.446, Limosilactobacillus_vaginalis_MAG_01__testmultiplegenomes.RAST.CDS.285, Limosilactobacillus_vaginalis_MAG_01__testmultiplegenomes.RAST.CDS.893, Limosilactobacillus_vaginalis_MAG_01__testmultiplegenomes.RAST.CDS.562, Limosilactobacillus_vaginalis_MAG_01__testmultiplegenomes.RAST.CDS.561, Limosilactobacillus_vaginalis_MAG_01__testmultiplegenomes.RAST.CDS.707, Limosilactobacillus_vaginalis_MAG_01__testmultiplegenomes.RAST.CDS.422, Limosilactobacillus_vaginalis_MAG_01__testmultiplegenomes.RAST.CDS.247, Limosilactobacillus_vaginalis_MAG_01__testmultiplegenomes.RAST.CDS.1015, Limosilactobacillus_vaginalis_MAG_01__testmultiplegenomes.RAST.CDS.492, Limosilactobacillus_vaginalis_MAG_01__testmultiplegenomes.RAST.CDS.461, Limosilactobacillus_vaginalis_MAG_01__testmultiplegenomes.RAST.CDS.647, Limosilactobacillus_vaginalis_MAG_01__testmultiplegenomes.RAST.CDS.563, Limosilactobacillus_vaginalis_MAG_01__testmultiplegenomes.RAST.CDS.489